pair8_60-340REF (csiro/PLUM): genome-scale metabolic model of Pseudomonas aeruginosa PAO1
File pair8_60-340REF.xml in the GitHub repository csiro/PLUM.

The model has 340 reactions, 717 metabolites and 78 genes. Metabolites by compartment: cytosol 716, extracellular space 1.
The model file names no subsystems; reactions are grouped by the subsystem or pathway that their identifiers have in BiGG, VMH, KEGG or MetaCyc, so a group may be only a fragment of its pathway.

Subsystems (reactions, genes):
- Reactions with no subsystem: 38, 24
- Triacylglycerol biosynthesis: 20, 0
- Cofactor and Prosthetic Group Biosynthesis: 14, 8
- Alternate Carbon Metabolism: 13, 6
- Phosphoglycerolipid metabolism: 13, 0
- Glycerophospholipid metabolism: 13, 0
- Cell Envelope Biosynthesis: 10, 6
- Glycerolipid metabolism: 10, 0
- Fatty acid biosynthesis: 7, 0
- Amino Acid Metabolism: 7, 0
- Lipopolysaccharide Biosynthesis / Recycling: 6, 2
- Inositol phosphate metabolism: 6, 0
- Fatty Acid Metabolism: 6, 0
- N-Glycan biosynthesis: 6, 0
- Intracellular source/sink: 6, 0
- Arginine and proline metabolism: 5, 2
- Expanded Glycerophospholipid metabolism: 5, 0
- EICOSANOID METABOLISM: 5, 0
- Butanoate metabolism: 4, 1
- Amino acids and related molecules: 4, 1
- Threonine and Lysine Metabolism: 4, 4
- Peptide metabolism: 4, 0
- Bile acid synthesis: 4, 0
- Valine, leucine, and isoleucine metabolism: 3, 4
- Membrane Lipid Metabolism: 3, 1
- tRNA charging: 3, 0
- Fatty acid synthesis: 3, 0
- Triacylglycerol degradation: 3, 0
- Lipid Metabolism: 3, 0
- Aromatic Compound degradation: 3, 0
- Carnitine shuttle: 3, 0
- Expanded Phospholipid metabolism: 3, 0
- Cofactor and Prosthetic Group Metabolism: 3, 0
- Tyrosine, Tryptophan, and Phenylalanine Metabolism: 3, 0
- Purine and Pyrimidine Biosynthesis: 2, 1
- Folate Metabolism: 2, 2
- Cysteine Metabolism: 2, 2
- Nucleotide Salvage Pathway: 2, 1
- Glycolysis / Gluconeogenesis: 2, 1
- Peptidoglycan Metabolism: 2, 0
- Glyoxylate Metabolism: 2, 0
- 4 hydroxyphenylacetate catabolism: 2, 0
- Lipopolysaccharide biosynthesis: 2, 0
- PHAs Metabolism: 2, 0
- Fatty acid biosynthesis: Long chain omega-3 synthesis: 2, 0
- Alternate Carbon and Nitrogen source, Amines and Polyamines Metabolism: 2, 0
- Biomass and maintenance functions: 2, 0
- Inorganic Ion Transport and Metabolism: 2, 0
- Membrane Metabolism: 2, 0
- Folate biosynthesis: 2, 0
- Cholesterol metabolism: 2, 0
- Tyrosine metabolism: 2, 0
- Nucleotide Metabolism: 2, 0
- Nucleotides: 2, 0
- Glutamate metabolism: 1, 7
- Transport, extracellular: 1, 2
- Anaplerotic Reactions: 1, 1
- Oxidative Phosphorylation: 1, 2
- Pyruvate metabolism: 1, 0
- Mannitol Metabolism: 1, 0
- Oxidoreduction of electron transfer metabolites: 1, 0
- Central Metabolism: 1, 0
- Expanded DAG metabolism: 1, 0
- Fatty acid biosynthesis     (heptadecanoic acid; c17:0): 1, 0
- Mycolic acid pathway: 1, 0
- Aromatic Compounds Degradation, Nicotinic acid pathway: 1, 0
- Methionine Metabolism: 1, 0
- D-Glutamine and D-glutamate metabolism: 1, 0
- Tryptophan metabolism: 1, 0
- Biotin metabolism: 1, 0
- Glutathione metabolism: 1, 0
- Porphyrin and chlorophyll metabolism: 1, 0
- Heavy Metal Tolerance: 1, 0
- Glyoxylate and dicarboxylate metabolism: 1, 0
- Murein Recycling: 1, 0
- Selenoamino acid metabolism: 1, 0
- Mycolic Acid Biosynthesis: 1, 0
- Ascorbate metabolism: 1, 0
- Energy Metabolism: 1, 0
- Aliphatic open-chain ketones metabolism: 1, 0
- Fructose and mannose metabolism: 1, 0
- Nitrogen metabolism: 1, 0
- Coenzymes and prosthetic groups: 1, 0
- ANDROGEN AND ESTROGEN SYNTHESIS AND METABOLISM: 1, 0
- Amino sugar and nucleotide sugar metabolism: 1, 0
- Lysine biosynthesis: 1, 0
- Drug metabolism: 1, 0
- Vitamins and Cofactor Biosynthesis: 1, 0
- Histidine metabolism: 1, 0
- Lipids: 1, 0
- Aromatic Compounds Degradation, B Ketoadipate pathway: 1, 0
- One carbon pool by folate: 1, 0
- Galactose metabolism: 1, 0
- Fatty acid elongation: 1, 0
- Xenobiotics metabolism: 1, 0
- Glycosphingolipid metabolism: 1, 0
- Sphingolipid metabolism: 1, 0
- Phosphonate and phosphate metabolism: 1, 0
- Fatty acid oxidation: 1, 0
- Fatty acid activation: 1, 0
- Sulfur metabolism: 1, 0
- 1 2 Propanediol Catabolism: 1, 0
- Lipopolysaccharide/O-antigen Biosynthesis: 1, 0
- Xenobiotic tolerance: 1, 0
- Other: 1, 0
- Alternate Carbon and Nitrogen source, Nucleotide Metabolism: 1, 0
- Arachidonic acid metabolism: 1, 0
- Pyrimidine metabolism: 1, 0
- Nitrite metabolism: 1, 0
- Other function: 1, 0
- Tetrahydrobiopterin: 1, 0

Biomass reaction BIOMASS_OtherSOLUTES_wild_type: 0.000223 10-Formyltetrahydrofolate + 2.5e-05 [2Fe-2S] iron-sulfur cluster + 0.000248 [4Fe-4S] iron-sulfur cluster + 0.000223 Chorismate + 0.004952 Chloride + 0.007428 Iron (Fe3+) + 0.000223 Heme O C49H56FeN4O5 + 0.18569 Potassium + 3e-06 Lipoate (protein bound) + 0.008253 Magnesium + 0.000658 Manganese + 7e-06 Molybdate + 1.9895 Sodium + 0.000223 Riboflavin C17H20N4O6 + 0.000223 Thiamin + 0.000324 Zinc + 0.000223 5-Methyltetrahydrofolate + 2e-06 Biotin + 0.006388 Fe2+ + 0.012379 Ammonium + 0.000223 Protoheme + 0.03327 Putrescine + 0.004126 Sulfate + 0.000223 Thiamine diphosphate => 1gOtherSolutes2